KBase model GCF_000062885.1: Glycine, serine and threonine metabolism
Organism: Saccharopolyspora erythraea NRRL 2338
27 reactions and 48 genes.
The model file names no subsystems; reactions are grouped by the subsystem or pathway that their identifiers have in BiGG, VMH, KEGG or MetaCyc, so a group may be only a fragment of its pathway.

- H2O + NAD + Betaine aldehyde → NADH + 2 H+ + BET in the cytosol. p-cumic alcohol:NAD+ oxidoreductase (EC 1.2.1.8), encoded by SACE_RS20390 and SACE_RS25935. KEGG R02565.
- ATP + L-Aspartate ⇌ ADP + 4-Phospho-L-aspartate in the cytosol. ATP:L-aspartate 4-phosphotransferase (EC 2.7.2.4), encoded by SACE_RS01380. KEGG R00480.
- NADPH + H+ + 4-Phospho-L-aspartate → NADP + Phosphate + L-Aspartate4-semialdehyde in the cytosol. L-Aspartate-4-semialdehyde:NADP+ oxidoreductase (phosphorylating) (EC 1.2.1.11), encoded by SACE_RS01385. KEGG R02291.
- NAD + L-Homoserine ⇌ NADH + H+ + L-Aspartate4-semialdehyde in the cytosol. L-Homoserine:NAD+ oxidoreductase (EC 1.1.1.3), encoded by SACE_RS10930 and SACE_RS30255. KEGG R01773.
- NADP + L-Homoserine ⇌ NADPH + H+ + L-Aspartate4-semialdehyde in the cytosol. L-Homoserine:NADP+ oxidoreductase (EC 1.1.1.3), encoded by SACE_RS10930 and SACE_RS30255. KEGG R01775.
- ATP + Glycerate ⇌ ADP + H+ + 3-Phosphoglycerate in the cytosol. ATP:(R)-glycerate 3-phosphotransferase (EC 2.7.1.31), encoded by SACE_RS32380 and SACE_RS00460. KEGG R01514.
- NAD + 3-Phosphoglycerate ⇌ NADH + H+ + 3-Phosphonooxypyruvate in the cytosol. 3-Phospho-D-glycerate:NAD+ 2-oxidoreductase (EC 1.1.1.95), encoded by serA and SACE_RS22335 and SACE_RS09515 and SACE_RS25175 and SACE_RS18280 and SACE_RS20500 and SACE_RS22100 and SACE_RS28645. KEGG R01513.
- 2-Oxoglutarate + phosphoserine ⇌ L-Glutamate + 3-Phosphonooxypyruvate in the cytosol. 3-Phosphoserine:2-oxoglutarate aminotransferase (EC 2.6.1.52), encoded by serC. KEGG R04173.
- H2O + O2 + Sarcosine → H2O2 + Glycine + Formaldehyde in the cytosol. Sarcosine:oxygen oxidoreductase (demethylating) (EC 1.5.3.1), encoded by SACE_RS21780 and SACE_RS21770 and SACE_RS18815 and SACE_RS26910 and SACE_RS26900. KEGG R00610.
- H2O + Glycine + 5-10-Methylenetetrahydrofolate ⇌ L-Serine + Tetrahydrofolate in the cytosol. 5,10-Methylenetetrahydrofolate:glycine hydroxymethyltransferase (EC 2.1.2.1), encoded by glyA and glyA. KEGG R00945.
- L-Serine → NH3 + Pyruvate in the cytosol. L-serine ammonia-lyase (EC 4.2.1.13, 4.3.1.17, 4.3.1.19), encoded by SACE_RS30645 and SACE_RS21815. KEGG R00220.
- L-Serine + Indoleglycerol phosphate → H2O + L-Tryptophan + Glyceraldehyde3-phosphate in the cytosol. L-serine hydro-lyase [adding 1-C-(indol-3-yl)glycerol 3-phosphate; L-tryptophan and glyceraldehyde-3-phosphate-forming] (EC 4.2.1.20), encoded by trpB and trpA. KEGG R02722.
- Tetrahydrofolate + S-Aminomethyldihydrolipoylprotein → NH3 + 5-10-Methylenetetrahydrofolate + Dihydrolipolprotein in the cytosol. S-aminomethyldihydrolipoylprotein:(6S)-tetrahydrofolate aminomethyltransferase (ammonia-forming) (EC 2.1.2.10), encoded by gcvH and gcvH and gcvH and gcvT. KEGG R04125.
- NAD + Dihydrolipolprotein ⇌ NADH + H+ + Lipoylprotein in the cytosol. dihydrolipoylprotein:NAD+ oxidoreductase (EC 1.8.1.4), encoded by (lpdA and SACE_RS31390) or (gcvH and gcvP and gcvH and gcvH) or (gcvH and gcvH and gcvH). KEGG R03815.
- Glycine + H+ + Lipoylprotein → CO2 + S-Aminomethyldihydrolipoylprotein in the cytosol. glycine:lipoylprotein oxidoreductase (decarboxylating and acceptor-aminomethylating) (EC 1.4.4.2), encoded by gcvP. KEGG R03425.
- H2O + O2 + Glycine → NH3 + H2O2 + Glyoxalate in the cytosol. glycine:oxygen oxidoreductase (deaminating) (EC 1.4.3.19, 1.4.3.2, 1.4.3.3), encoded by thiO. KEGG R00366.
- L-Threonine ⇌ Glycine + Acetaldehyde in the cytosol. L-threonine acetaldehyde-lyase (glycine-forming) (EC 4.1.2.5), encoded by SACE_RS34570. KEGG R00751.
- Acetyl-CoA + Glycine ⇌ CoA + L-2-Amino-acetoacetate in the cytosol. Acetyl-CoA:glycine C-acetyltransferase (EC 2.3.1.29), encoded by SACE_RS30705 and SACE_RS21695. KEGG R00371.
- NAD + L-Threonine ⇌ NADH + H+ + L-2-Amino-acetoacetate in the cytosol. L-Threonine:NAD+ oxidoreductase (EC 1.1.1.103), encoded by tdh. KEGG R01465.
- H2O + NADP + Betaine aldehyde → NADPH + 2 H+ + BET in the cytosol. p-Cumic alcohol:NADP+ oxidoreductase (EC 1.2.1.8), encoded by SACE_RS20390 and SACE_RS25935. KEGG R02566.
- NADP + Glycerate ⇌ NADPH + H+ + Hydroxypyruvate in the cytosol. D-Glycerate:NADP+ 2-oxidoreductase (EC 1.1.1.79, 1.1.1.81), encoded by SACE_RS10025. KEGG R01392.
- NAD + Glycerate ⇌ NADH + H+ + Hydroxypyruvate in the cytosol. D-Glycerate:NAD+ 2-oxidoreductase (EC 1.1.1.26, 1.1.1.29, 1.1.1.81), encoded by SACE_RS10025. KEGG R01388.
- ATP + L-Homoserine ⇌ ADP + H+ + O-Phospho-L-homoserine in the cytosol. ATP:L-homoserine O-phosphotransferase (EC 2.7.1.39), encoded by thrB. KEGG R01771.
- H2O + O-Phospho-L-homoserine → Phosphate + L-Threonine in the cytosol. O-phospho-L-homoserine phosphate-lyase (adding water;L-threonine-forming) (EC 4.2.3.1, 4.2.99.2), encoded by SACE_RS04925 and thrC and thrC. KEGG R01466.
- L-Threonine → NH3 + 2-Oxobutyrate in the cytosol. L-threonine ammonia-lyase (2-oxobutanoate-forming) (EC 4.3.1.19), encoded by ilvA or ilvA or SACE_RS23610. KEGG R00996.
- H2O + Cystathionine ⇌ NH3 + L-Cysteine + 2-Oxobutyrate in the cytosol. L-cystathionine cysteine-lyase (deaminating; 2-oxobutanoate-forming) (EC 4.4.1.1), encoded by SACE_RS04405 and SACE_RS29440. KEGG R01001.
- H2O + phosphoserine → Phosphate + L-Serine in the cytosol. O-phospho-L-serine phosphohydrolase (EC 3.1.3.3), encoded by SACE_RS33515 and serB and SACE_RS01785. KEGG R00582.